Glycolysis/gluconeogenesis in Campylobacter jejuni subsp jejuni 60004
Subsystem of AGORA2 Campylobacter jejuni subsp jejuni 60004, a genome-scale metabolic model of Campylobacter jejuni subsp jejuni 60004, version 2.01. It holds 20 reactions and 21 genes.

1. alcohol dehydrogenase (ethanol) (ALCD2x), EC 1.1.1.1, 1.1.1.71
   Ethanol + Nicotinamide adenine dinucleotide <-> Acetaldehyde + proton + Nicotinamide adenine dinucleotide - reduced  (cytosol)
   Genes: (CJE11_RS07250 or WP_002864264.1) or (WP_002864264.1 or CJE11_RS07250)
   Rhea 25293; KEGG R00754; MetaNetX MNXR95725

2. Aldehyde Dehydrogenase (Acetaldehyde, NAD) (ALDD2x), EC 1.2.1.3, 1.2.1.5
   Acetaldehyde + Water + Nicotinamide adenine dinucleotide -> Acetate + 2 proton + Nicotinamide adenine dinucleotide - reduced  (cytosol)
   Genes: WP_002874345.1
   Rhea 25297; KEGG R00710; MetaNetX MNXR95749

3. Acetyl Coenzyme A Synthetase (ACS), EC 6.2.1.1
   Acetate + ATP + Coenzyme A -> Acetyl-CoA + AMP + Diphosphate  (cytosol)
   Genes: CJE11_RS07195 or WP_002874120.1
   Rhea 23179; KEGG R00235; MetaNetX MNXR95413

4. Enolase (ENO), EC 4.2.1.11
   D-Glycerate 2-phosphate <-> Water + Phosphoenolpyruvate  (cytosol)
   Genes: 889217.3.1338_3.peg
   Rhea 10167; KEGG R00658; MetaNetX MNXR97932

5. Pyruvate Kinase (PYK), EC 2.7.1.40
   ADP + proton + Phosphoenolpyruvate -> ATP + Pyruvate  (cytosol)
   Genes: 889217.3.2_36.peg
   Rhea 18160; KEGG R00200; MetaNetX MNXR103371

6. L-Lactate Dehydrogenase (LDH_L), EC 1.1.1.27
   L-lactate + Nicotinamide adenine dinucleotide <-> proton + Nicotinamide adenine dinucleotide - reduced + Pyruvate  (cytosol)
   Genes: (WP_002869630.1 or CJE11_RS00610) or (WP_002869630.1 or CJE11_RS00610)
   Rhea 23447; KEGG R00703; MetaNetX MNXR101040

7. phosphoenolpyruvate synthase (PPS), EC 2.7.9.2
   ATP + Water + Pyruvate -> AMP + 2 proton + Phosphoenolpyruvate + hydrogenphosphate  (cytosol)
   Genes: CJE11_RS01025
   MetaNetX MNXR4414

8. Fructose-Bisphosphate Aldolase (FBA), EC 4.1.2.13
   D-Fructose 1,6-bisphosphate <-> Dihydroxyacetone phosphate + Glyceraldehyde 3-phosphate  (cytosol)
   Genes: 889217.3.522_5.peg
   Rhea 14732; KEGG R01068; MetaNetX MNXR99459

9. Triose-Phosphate Isomerase (TPI), EC 5.3.1.1
   Dihydroxyacetone phosphate <-> Glyceraldehyde 3-phosphate  (cytosol)
   Genes: 889217.3.898_45.peg
   KEGG R01015; MetaNetX MNXR104918

10. Glyceraldehyde-3-Phosphate Dehydrogenase (GAPD), EC 1.2.1.12, 1.2.1.59
   Glyceraldehyde 3-phosphate + Nicotinamide adenine dinucleotide + hydrogenphosphate <-> 3-Phospho-D-glyceroyl phosphate + proton + Nicotinamide adenine dinucleotide - reduced  (cytosol)
   Genes: 889217.3.896_11.peg
   Rhea 10303; KEGG R01061; MetaNetX MNXR100040

11. Diphosphoglyceromutase (DPGM), EC 5.4.2.4
   3-Phospho-D-glyceroyl phosphate <-> 2,3-bisphosphonato-D-glycerate(5-) + proton  (cytosol)
   Genes: CJE11_RS04290
   MetaNetX MNXR97765

12. D-Glyceraldehyde-3-phosphate:NADP+ oxidoreductase(phosphorylating) (GAPD_NADP), EC 1.2.1.13, 1.2.1.59
   Glyceraldehyde 3-phosphate + Nicotinamide adenine dinucleotide phosphate + hydrogenphosphate <-> 3-Phospho-D-glyceroyl phosphate + proton + Nicotinamide adenine dinucleotide phosphate - reduced  (cytosol)
   Genes: 889217.3.801_12.peg
   MetaNetX MNXR50925

13. Phosphoglycerate Kinase (PGK), EC 2.7.2.3
   3-Phospho-D-glycerate + ATP <-> 3-Phospho-D-glyceroyl phosphate + ADP  (cytosol)
   Genes: 889217.3.897_30.peg
   Rhea 14804; KEGG R01512; MetaNetX MNXR102538

14. Fructose-Bisphosphatase (FBP), EC 3.1.3.11
   D-Fructose 1,6-bisphosphate + Water -> D-Fructose 6-phosphate + hydrogenphosphate  (cytosol)
   Genes: 889217.3.442_8.peg
   MetaNetX MNXR99465

15. beta-D-Glucose 6-phosphate ketol-isomerase (G6PI3), EC 5.3.1.9
   beta-D-glucose 6-phosphate <-> D-Fructose 6-phosphate  (cytosol)
   Genes: CJE11_RS07185 or WP_002874121.1
   MetaNetX MNXR82946

16. Glucose-6-Phosphate Isomerase (PGI), EC 5.3.1.9
   D-Glucose 6-phosphate <-> D-Fructose 6-phosphate  (cytosol)
   Genes: 889217.3.307_27.peg
   MetaNetX MNXR102535

17. Phosphoglycerate Mutase (PGM), EC 5.4.2.1, 5.4.2.11, 5.4.2.12
   D-Glycerate 2-phosphate <-> 3-Phospho-D-glycerate  (cytosol)
   Genes: 889217.3.1714_34.peg
   Rhea 15904; KEGG R01518; MetaNetX MNXR102547

18. Phosphoglucomutase (PGMT), EC 5.4.2.2, 5.4.2.5, 5.4.2.8
   D-Glucose 1-phosphate <-> D-Glucose 6-phosphate  (cytosol)
   Genes: CJE11_RS04290
   KEGG R08639; MetaNetX MNXR102548

19. alpha-D-Glucose 6-phosphate ketol-isomerase (G6PI), EC 5.3.1.9
   D-Glucose 6-phosphate <-> beta-D-glucose 6-phosphate  (cytosol)
   Genes: WP_002874121.1 or CJE11_RS07185
   MetaNetX MNXR69084

20. D-Glyceraldehyde:NAD+ Oxidoreductase Ec:1.2.1.3 (r0392)
   D-Glyceraldehyde + Water + Nicotinamide adenine dinucleotide <-> D-glycerate + 2 proton + Nicotinamide adenine dinucleotide - reduced  (cytosol)
   Genes: WP_002874345.1
   MetaNetX MNXR2740